Pathway: Degradation of aromatic compounds - Halopseudomonas sp. SMJS2
KEGG pathway hasm01220
Organism: Halopseudomonas sp. SMJS2 (Prokaryotes > Bacteria > other Gammaproteobacteria > Halopseudomonas)
Projected from a reference pathway through KEGG orthologs, so not all of it need apply to this organism.
Class: Pathway map

Benzoate degradation, benzoate => catechol / methylbenzoate => methylcatechol (module M00551, partly present)
Step 1: Benzoate => (1R,6S)-1,6-Dihydroxycyclohexa-2,4-diene-1-carboxylate. Benzoate + NADH + H+ + Oxygen <=> (1R,6S)-1,6-Dihydroxycyclohexa-2,4-diene-1-carboxylate + NAD+ (R05621, EC 1.14.12.10). Catalysed by benzoate/toluate 1,2-dioxygenase subunit alpha: QAO71_14890; benzoate/toluate 1,2-dioxygenase subunit beta: benB (QAO71_14885).
Step 2: (1R,6S)-1,6-Dihydroxycyclohexa-2,4-diene-1-carboxylate => Catechol. (1R,6S)-1,6-Dihydroxycyclohexa-2,4-diene-1-carboxylate + NAD+ <=> Catechol + NADH + CO2 + H+ (R00813, EC 1.3.1.25). Catalysed by dihydroxycyclohexadiene carboxylate dehydrogenase: benD (QAO71_14875).
Step 3: New starting compound: Toluate => cis-1,2-Dihydroxy-4-methylcyclohexa-3,5-diene-1-carboxylate. Toluate + Oxygen + NADH + H+ <=> cis-1,2-Dihydroxy-4-methylcyclohexa-3,5-diene-1-carboxylate + NAD+ (R05290, EC 1.14.12.-). Catalysed by benzoate/toluate 1,2-dioxygenase subunit alpha: QAO71_14890; benzoate/toluate 1,2-dioxygenase subunit beta: benB.
Step 4: cis-1,2-Dihydroxy-4-methylcyclohexa-3,5-diene-1-carboxylate => 4-Methylcatechol. cis-1,2-Dihydroxy-4-methylcyclohexa-3,5-diene-1-carboxylate + NAD+ <=> 4-Methylcatechol + CO2 + NADH + H+ (R05292, EC 1.3.1.67). Catalysed by dihydroxycyclohexadiene carboxylate dehydrogenase: benD.
Step 5: New starting compound: o-Toluate => 1,2-Dihydroxy-6-methylcyclohexa-3,5-dienecarboxylate. o-Toluate + Oxygen + NADH + H+ <=> 1,2-Dihydroxy-6-methylcyclohexa-3,5-dienecarboxylate + NAD+ (R05428, EC 1.14.12.-). Catalysed by benzoate/toluate 1,2-dioxygenase subunit alpha: QAO71_14890; benzoate/toluate 1,2-dioxygenase subunit beta: benB.
Step 6: 1,2-Dihydroxy-6-methylcyclohexa-3,5-dienecarboxylate => 2,3-Dihydroxytoluene. 1,2-Dihydroxy-6-methylcyclohexa-3,5-dienecarboxylate + NAD+ <=> 2,3-Dihydroxytoluene + NADH + CO2 + H+ (R05314, EC 1.3.1.68). Catalysed by dihydroxycyclohexadiene carboxylate dehydrogenase: benD.
Step 7: New starting compound: m-Methylbenzoate => 1,6-Dihydroxy-5-methylcyclohexa-2,4-dienecarboxylate. m-Methylbenzoate + NADH + Oxygen + H+ <=> 1,6-Dihydroxy-5-methylcyclohexa-2,4-dienecarboxylate + NAD+ (R05665, EC 1.14.12.-). Catalysed by benzoate/toluate 1,2-dioxygenase subunit alpha: QAO71_14890; benzoate/toluate 1,2-dioxygenase subunit beta: benB.
Step 8: 1,6-Dihydroxy-5-methylcyclohexa-2,4-dienecarboxylate => 2,3-Dihydroxytoluene. 1,6-Dihydroxy-5-methylcyclohexa-2,4-dienecarboxylate + NAD+ <=> 2,3-Dihydroxytoluene + CO2 + NADH + H+ (R05309, EC 1.3.1.-). Catalysed by dihydroxycyclohexadiene carboxylate dehydrogenase: benD.

Catechol ortho-cleavage, catechol => 3-oxoadipate (module M00568, partly present)
Step 1: Catechol => cis,cis-Muconate. Catechol + Oxygen <=> cis,cis-Muconate (R00817, EC 1.13.11.1). Catalysed by catechol 1,2-dioxygenase: catA (QAO71_14895).
Step 2: cis,cis-Muconate <=> (S)-5-Oxo-2,5-dihydrofuran-2-acetate (R06989, EC 5.5.1.1). Catalysed by muconate cycloisomerase: QAO71_14905.
Step 3: (S)-5-Oxo-2,5-dihydrofuran-2-acetate <=> 2-Oxo-2,3-dihydrofuran-5-acetate (R06990, EC 5.3.3.4). Catalysed by muconolactone D-isomerase: catC (QAO71_14900).
Step 4: 2-Oxo-2,3-dihydrofuran-5-acetate => 3-Oxoadipate. Reaction R02991. No gene is listed for this step.

Further reactions
* 2-Hydroxy-2,4-pentadienoate => 4-Hydroxy-2-oxopentanoate. 2-Hydroxy-2,4-pentadienoate + H2O <=> 4-Hydroxy-2-oxopentanoate (R02601, EC 4.2.1.80). Catalysed by 2-oxopent-4-enoate/cis-2-oxohex-4-enoate hydratase: QAO71_12430.
* 4-Hydroxy-2-oxopentanoate => Pyruvate + Acetaldehyde. Acetaldehyde + Pyruvate <=> 4-Hydroxy-2-oxopentanoate (R00750, EC 4.1.3.39). Catalysed by 4-hydroxy-2-oxovalerate/4-hydroxy-2-oxohexanoate aldolase: dmpG (QAO71_12440).
* Acetaldehyde => Acetyl-CoA. Acetaldehyde + CoA + NAD+ <=> Acetyl-CoA + NADH + H+ (R00228, EC 1.2.1.10). Catalysed by acetaldehyde/propanal dehydrogenase: QAO71_12435.
* 2-Hydroxy-cis-hex-2,4-dienoate => 4-Hydroxy-2-oxohexanoic acid. 2-Hydroxy-cis-hex-2,4-dienoate + H2O <=> 4-Hydroxy-2-oxohexanoic acid (R05864, EC 4.2.1.132). Catalysed by 2-oxopent-4-enoate/cis-2-oxohex-4-enoate hydratase: QAO71_12430.
* 4-Hydroxy-2-oxohexanoic acid => Pyruvate + Propanal. Propanal + Pyruvate <=> 4-Hydroxy-2-oxohexanoic acid (R05298, EC 4.1.3.43). Catalysed by 4-hydroxy-2-oxovalerate/4-hydroxy-2-oxohexanoate aldolase: dmpG.
* Propanal => Propanoyl-CoA. Propanal + NAD+ + CoA <=> Propanoyl-CoA + NADH + H+ (R09097, EC 1.2.1.87). Catalysed by acetaldehyde/propanal dehydrogenase: QAO71_12435.
* 4-Methylcatechol => 3-Methyl-cis,cis-hexadienedioate. 4-Methylcatechol + Oxygen <=> 3-Methyl-cis,cis-hexadienedioate (R05299, EC 1.13.11.1). Catalysed by catechol 1,2-dioxygenase: catA.
* 3-Methyl-cis,cis-hexadienedioate <=> 3-Methylmuconolactone (R09229, EC 5.5.1.1). Catalysed by muconate cycloisomerase: QAO71_14905.
* Toluate => cis-1,2-Dihydroxy-4-methylcyclohexa-3,5-diene-1-carboxylate. Toluate + Oxygen + NADPH + H+ <=> cis-1,2-Dihydroxy-4-methylcyclohexa-3,5-diene-1-carboxylate + NADP+ (R05291, EC 1.14.12.-). Catalysed by benzoate/toluate 1,2-dioxygenase subunit alpha: QAO71_14890; benzoate/toluate 1,2-dioxygenase subunit beta: benB.
* cis-1,2-Dihydroxy-4-methylcyclohexa-3,5-diene-1-carboxylate => 4-Methylcatechol. cis-1,2-Dihydroxy-4-methylcyclohexa-3,5-diene-1-carboxylate + NADP+ <=> 4-Methylcatechol + CO2 + NADPH + H+ (R05293, EC 1.3.1.67). Catalysed by dihydroxycyclohexadiene carboxylate dehydrogenase: benD.
* Benzoate => (1R,6S)-1,6-Dihydroxycyclohexa-2,4-diene-1-carboxylate. Benzoate + NADPH + H+ + Oxygen <=> (1R,6S)-1,6-Dihydroxycyclohexa-2,4-diene-1-carboxylate + NADP+ (R05622, EC 1.14.12.10). Catalysed by benzoate/toluate 1,2-dioxygenase subunit alpha: QAO71_14890; benzoate/toluate 1,2-dioxygenase subunit beta: benB.
* Phenol => 4-Hydroxybenzoate. 4-Hydroxybenzoate <=> Phenol + CO2 (R01238, EC 4.1.1.61). Catalysed by flavin prenyltransferase: QAO71_11255.
* 3,4-Dihydroxy-9,10-secoandrosta-1,3,5(10)-triene-9,17-dione => 3-Hydroxy-5,9,17-trioxo-4,5:9,10-disecoandrosta-1(10),2-dien-4-oate. 3,4-Dihydroxy-9,10-secoandrosta-1,3,5(10)-triene-9,17-dione + Oxygen <=> 3-Hydroxy-5,9,17-trioxo-4,5:9,10-disecoandrosta-1(10),2-dien-4-oate (R04597, EC 1.13.11.25). Catalysed by 3,4-dihydroxy-9,10-secoandrosta-1,3,5(10)-triene-9,17-dione 4,5-dioxygenase: QAO71_12600.
* 3-Hydroxy-5,9,17-trioxo-4,5:9,10-disecoandrosta-1(10),2-dien-4-oate => 3-[(3aS,4S,7aS)-7a-Methyl-1,5-dioxo-octahydro-1H-inden-4-yl]propanoate. 3-Hydroxy-5,9,17-trioxo-4,5:9,10-disecoandrosta-1(10),2-dien-4-oate + H2O <=> 3-[(3aS,4S,7aS)-7a-Methyl-1,5-dioxo-octahydro-1H-inden-4-yl]propanoate + (2Z,4Z)-2-Hydroxyhexa-2,4-dienoate (R09883, EC 3.7.1.17). Catalysed by 4,5:9,10-diseco-3-hydroxy-5,9,17-trioxoandrosta-1(10),2-diene-4-oate hydrolase: QAO71_12665.
* 2-Fluorobenzoate => 6-Fluorocyclohexadiene-cis,cis-1,2-diol-1-carboxylate. 2-Fluorobenzoate + NADH + H+ + Oxygen <=> 6-Fluorocyclohexadiene-cis,cis-1,2-diol-1-carboxylate + NAD+ (R08101, EC 1.14.12.10). Catalysed by benzoate/toluate 1,2-dioxygenase subunit alpha: QAO71_14890; benzoate/toluate 1,2-dioxygenase subunit beta: benB.
* 3-Fluorobenzoate => 5-Fluorocyclohexadiene-cis,cis-1,2-diol-1-carboxylate. 3-Fluorobenzoate + NADH + H+ + Oxygen <=> 5-Fluorocyclohexadiene-cis,cis-1,2-diol-1-carboxylate + NAD+ (R08109, EC 1.14.12.10). Catalysed by benzoate/toluate 1,2-dioxygenase subunit alpha: QAO71_14890; benzoate/toluate 1,2-dioxygenase subunit beta: benB.
* 5-Fluorocyclohexadiene-cis,cis-1,2-diol-1-carboxylate => 4-Fluorocatechol. 5-Fluorocyclohexadiene-cis,cis-1,2-diol-1-carboxylate + NAD+ <=> 4-Fluorocatechol + NADH + CO2 + H+ (R08112, EC 1.3.1.25). Catalysed by dihydroxycyclohexadiene carboxylate dehydrogenase: benD.
* 4-Fluorobenzoate => 4-Fluorocyclohexadiene-cis,cis-1,2-diol-1-carboxylate. 4-Fluorobenzoate + NADH + H+ + Oxygen <=> 4-Fluorocyclohexadiene-cis,cis-1,2-diol-1-carboxylate + NAD+ (R08110, EC 1.14.12.10). Catalysed by benzoate/toluate 1,2-dioxygenase subunit alpha: QAO71_14890; benzoate/toluate 1,2-dioxygenase subunit beta: benB.
* 4-Fluorocyclohexadiene-cis,cis-1,2-diol-1-carboxylate => 4-Fluorocatechol. 4-Fluorocyclohexadiene-cis,cis-1,2-diol-1-carboxylate + NAD+ <=> 4-Fluorocatechol + NADH + CO2 + H+ (R08113, EC 1.3.1.25). Catalysed by dihydroxycyclohexadiene carboxylate dehydrogenase: benD.
